Path2Models BMID000000140543: Isoquinoline alkaloid biosynthesis
Organism: Methanobrevibacter smithii (strain PS / ATCC 35061 / DSM 861)
4 reactions and 4 genes.
The model assigns no subsystems; reactions are grouped by the KEGG pathway of their KEGG reaction, so a group may be only a fragment of its pathway. Arrows are two-way because the pipeline did not curate directions.

1. 3,4-Dihydroxy-L-phenylalanine carboxy-lyase (MNXR159_i), EC 4.1.1.25, 4.1.1.28
   H(+) + L-dopa zwitterion <=> CO(2) + dopamine  (intracellular)
   Genes: mfnA [Msm_0987]

2. L-tyrosine carboxy-lyase (tyramine-forming) (MNXR5171_i), EC 4.1.1.25, 4.1.1.28
   H(+) + L-tyrosine zwitterion <=> CO(2) + tyramine  (intracellular)
   Genes: mfnA [Msm_0987] or MetaCyc_GHWZ_1012_MONOMER

3. L-tyrosine:2-oxoglutarate aminotransferase (MNXR32524_i), EC 2.6.1.1, 2.6.1.5, 2.6.1.57, 2.6.1.9
   2-oxoglutarate + L-tyrosine zwitterion <=> 3-(4-hydroxyphenyl)pyruvate + L-glutamate  (intracellular)
   Genes: MSM_RS03930 [Msm_0788] or hisC [Msm_0653]

4. L-Tyrosine:oxygen oxidoreductase (deaminating) (MNXR14134_i), EC 1.4.3.2
   H(+) + H2O + dioxygen + L-tyrosine zwitterion <=> H(+) + NH4(+) + 3-(4-hydroxyphenyl)pyruvate + hydrogen peroxide  (intracellular)
   Genes: hisC [Msm_0653] or MSM_RS03930 [Msm_0788]

Genes: mfnA, MSM_RS03930, hisC, MetaCyc_GHWZ_1012_MONOMER